One subsystem of ecoli (jotech/gapseq), a genome-scale metabolic model of an organism or community that the file does not name: 7 reactions and 6 genes.

- H+ + 2 Pyruvate → CO2 + ALCTT in the cytosol. pyruvate:pyruvate acetaldehydetransferase (decarboxylating) (EC 2.2.1.6), encoded by NP_414620.1 and (NP_415040.1 or NP_415392.1 or NP_416874.1 or NP_418127.1 or YP_025294.2). KEGG R00006; MetaNetX MNXR106335.
- ALCTT + TPP ⇌ Pyruvate + 2-Hydroxyethyl-ThPP in the cytosol. 2-Acetolactate pyruvate-lyase (carboxylating) (EC 2.2.1.6), encoded by NP_414620.1 and (NP_415040.1 or NP_415392.1 or NP_416874.1 or NP_418127.1 or YP_025294.2). KEGG R03050; MetaNetX MNXR107912.
- H+ + Pyruvate + TPP → CO2 + 2-Hydroxyethyl-ThPP in the cytosol. pyruvate:thiamin diphosphate acetaldehydetransferase (decarboxylating) (EC 2.2.1.6), encoded by NP_414620.1 and (NP_415040.1 or NP_415392.1 or NP_416874.1 or NP_418127.1 or YP_025294.2). KEGG R00014; MetaNetX MNXR102428.
- 2-Hydroxyethyl-ThPP + 2-Oxobutyrate ⇌ TPP + 2-Aceto-2-hydroxybutanoate in the cytosol. (S)-2-Aceto-2-hydroxybutanoate pyruvate-lyase (carboxylating) (EC 2.2.1.6), encoded by NP_414620.1 and (NP_415040.1 or NP_415392.1 or NP_416874.1 or NP_418127.1 or YP_025294.2).
- TPP + (2S)-2-hydroxy-2-methyl-3-oxobutanoate ⇌ Pyruvate + 2-Hydroxyethyl-ThPP in the cytosol. (S)-2-Acetolactate pyruvate-lyase (carboxylating) (EC 2.2.1.6), encoded by NP_414620.1 and (NP_415040.1 or NP_415392.1 or NP_416874.1 or NP_418127.1 or YP_025294.2).
- H+ + Pyruvate + 2-Oxobutyrate → CO2 + 2-Aceto-2-hydroxybutanoate in the cytosol. pyruvate:2-oxobutanoate acetaldehydetransferase (decarboxylating) (EC 2.2.1.6), encoded by NP_414620.1 and (NP_415040.1 or NP_415392.1 or NP_416874.1 or NP_418127.1 or YP_025294.2).
- H+ + 2 Pyruvate → CO2 + (2S)-2-hydroxy-2-methyl-3-oxobutanoate in the cytosol. pyruvate:pyruvate acetaldehydetransferase (decarboxylating) (EC 2.2.1.6), encoded by NP_414620.1 and (NP_415040.1 or NP_415392.1 or NP_416874.1 or NP_418127.1 or YP_025294.2).

Genes: NP_414620.1, NP_415040.1, NP_415392.1, NP_416874.1, NP_418127.1, YP_025294.2

Subsystem: pyruvate fermentation to (R)-acetoin II